One subsystem of Lactobacillus plantarum strain TL2766 (Tjmoutinho/Lactobacillus), a genome-scale metabolic model of Lactiplantibacillus plantarum: 7 reactions and 8 genes.
The model file names no subsystems; reactions are grouped by the subsystem or pathway that their identifiers have in BiGG, VMH, KEGG or MetaCyc, so a group may be only a fragment of its pathway.

1. dTTP:alpha-D-glucose-1-phosphate thymidylyltransferase, EC 2.7.7.24
   Glucose-1-phosphate + TTP ⇌ PPi + dTDPglucose  (cytosol)
   Genes: 1590_._270_._peg_._1453

2. dTDPglucose 4,6-hydro-lyase, EC 4.2.1.46
   dTDPglucose → H2O + dTDP-4-oxo-6-deoxy-D-glucose  (cytosol)
   Genes: 1590_._270_._peg_._1455

3. dTDP-4-dehydro-6-deoxy-D-glucose 3,5-epimerase, EC 5.1.3.13
   dTDP-4-oxo-6-deoxy-D-glucose ⇌ dTDP-4-oxo-L-rhamnose  (cytosol)
   Genes: 1590_._270_._peg_._1454

4. dTDP-6-deoxy-L-mannose:NADP+ 4-oxidoreductase, EC 1.1.1.133
   NADP + dTDP-rhamnose ⇌ NADPH + H+ + dTDP-4-oxo-L-rhamnose  (cytosol)
   Genes: 1590_._270_._peg_._1456 or 1590_._270_._peg_._1456

5. 1D-myo-Inositol 3-phosphate phosphohydrolase, EC 3.1.3.25
   H2O + Inositol 3-phosphate → Phosphate + L-Inositol  (cytosol)
   Genes: 1590_._270_._peg_._1863

6. ATP:streptomycin 6-phosphotransferase, EC 2.7.1.72
   ATP + Streptomycin ⇌ ADP + Streptomycin 6-phosphate  (cytosol)
   Genes: 1590_._270_._peg_._1300 or 1590_._270_._peg_._1542

7. ATP:D-glucose 6-phosphotransferase, EC 2.7.1.1, 2.7.1.2
   ATP + D-Glucose ⇌ ADP + H+ + D-glucose-6-phosphate  (cytosol)
   Genes: 1590_._270_._peg_._701

Genes: 1590_._270_._peg_._1454, 1590_._270_._peg_._1455, 1590_._270_._peg_._1453, 1590_._270_._peg_._1863, 1590_._270_._peg_._1300, 1590_._270_._peg_._1542, 1590_._270_._peg_._701, 1590_._270_._peg_._1456

Subsystem: Streptomycin biosynthesis